Pathway: Toluene degradation - Burkholderia humptydooensis 2002721687
KEGG pathway bul00623
Organism: Burkholderia humptydooensis 2002721687 (Prokaryotes > Bacteria > Betaproteobacteria > Burkholderia)
The steps and any description are KEGG's general ones. This genome's genes are matched to them by orthology.
Class: Metabolism > Xenobiotics biodegradation and metabolism

## Reactions
Benzaldehyde => Benzoate. Benzaldehyde + NAD+ + H2O <=> Benzoate + NADH + H+ (R01419, EC 1.2.1.28). Catalysed by benzaldehyde dehydrogenase (NAD): BW21_3120.
3-Hydroxybenzaldehyde => 3-Hydroxybenzoate. 3-Hydroxybenzaldehyde + NAD+ + H2O <=> 3-Hydroxybenzoate + NADH + H+ (R07667, EC 1.2.1.28). Catalysed by benzaldehyde dehydrogenase (NAD): BW21_3120.
4-Hydroxybenzaldehyde => 4-Hydroxybenzoate. 4-Hydroxybenzaldehyde + NAD+ + H2O <=> 4-Hydroxybenzoate + NADH + H+ (R01293, EC 1.2.1.28). Catalysed by benzaldehyde dehydrogenase (NAD): BW21_3120.
4-Methylcatechol => 3-Methyl-cis,cis-hexadienedioate. 4-Methylcatechol + Oxygen <=> 3-Methyl-cis,cis-hexadienedioate (R05299, EC 1.13.11.1). Catalysed by catechol 1,2-dioxygenase: catA (BW21_4634).
3-Methyl-cis,cis-hexadienedioate => 4-Methylmuconolactone. 4-Methylmuconolactone <=> 3-Methyl-cis,cis-hexadienedioate (R05300, EC 5.5.1.1). Catalysed by muconate cycloisomerase: BW21_4635.
3-Methyl-cis,cis-hexadienedioate <=> 3-Methylmuconolactone (R09229, EC 5.5.1.1). Catalysed by muconate cycloisomerase: BW21_4635.
3-Chloro-2-methyldienelactone => 3-Chloro-2-methylmaleylacetate. 3-Chloro-2-methyldienelactone + H2O <=> 3-Chloro-2-methylmaleylacetate (R09220, EC 3.1.1.45). Catalysed by carboxymethylenebutenolidase: BW21_4840.
2-Chloro-5-methyl-cis-dienelactone => 2-Chloro-5-methylmaleylacetate. 2-Chloro-5-methyl-cis-dienelactone + H2O <=> 2-Chloro-5-methylmaleylacetate (R09222, EC 3.1.1.45). Catalysed by carboxymethylenebutenolidase: BW21_4840.
